B_thetaiotaomicron_VPI5482 (cumbof/muODE): L-isoleucine degradation I
Organism: an organism or community that the file does not name
6 reactions and 3 genes.

1. L-Leucine:2-oxoglutarate aminotransferase, EC 2.6.1.42
   2-Oxoglutarate + L-Leucine <=> L-Glutamate + 4MOP  (cytosol)
   Genes: NC_004663_1_3994
   KEGG R01090; MetaNetX MNXR96229

2. L-Valine:2-oxoglutarate aminotransferase, EC 2.6.1.42
   2-Oxoglutarate + L-Valine <=> L-Glutamate + 3-Methyl-2-oxobutanoate  (cytosol)
   Genes: NC_004663_1_3994
   KEGG R01214; MetaNetX MNXR96230

3. L-Isoleucine:2-oxoglutarate aminotransferase, EC 2.6.1.42
   2-Oxoglutarate + L-Isoleucine <=> L-Glutamate + 3MOP  (cytosol)
   Genes: NC_004663_1_3994
   KEGG R02199; MetaNetX MNXR96228

4. (S)-3-methyl-2-oxopentanoate:NAD+ 2-oxidoreductase (CoA-methylbutanoylating), EC 1.2.1.25
   NAD + CoA + 3MOP => CO2 + NADH + 2-Methylbutyryl-CoA  (cytosol)
   Genes: NC_004663_1_318 or NC_004663_1_319
   MetaNetX MNXR102174

5. 3-methyl-2-oxobutanoate:NAD+ oxidoreductase (CoA-mehtylpropanoylating), EC 1.2.1.25
   NAD + CoA + 3-Methyl-2-oxobutanoate => CO2 + NADH + Isobutyryl-CoA  (cytosol)
   Genes: NC_004663_1_318 or NC_004663_1_319
   KEGG R01210; MetaNetX MNXR102173

6. 4-methyl-2-oxopentanoate:NAD+ oxidoreductase (CoA-mehtylpropanoylating), EC 1.2.1.25
   NAD + CoA + 4MOP => CO2 + NADH + Isovaleryl-CoA  (cytosol)
   Genes: NC_004663_1_318 or NC_004663_1_319
   KEGG R01651; MetaNetX MNXR102172